AGORA 1.03 Bacillus firmus DS1: Tryptophan metabolism
Organism: Bacillus firmus DS1
13 reactions and 20 genes.

reaction | equation | compartment | EC | gene rule | PMID
Acetyl Coenzyme A C-Acetyltransferase | 2 Acetyl-CoA ⇌ Acetoacetyl-CoA + Coenzyme A | cytosol | 2.3.1.9 | g.209412.CDS.936 or (g.209412.CDS.1731 or g.209412.CDS.4298 or g.209412.CDS.1908 or g.209412.CDS.733 or g.209412.CDS.2081 or g.209412.CDS.2708) or (g.209412.CDS.4298 or g.209412.CDS.1731 or g.209412.CDS.1908 or g.209412.CDS.2081 or g.209412.CDS.733 or g.209412.CDS.2708) | -
anthranilate synthase | chorismate + L-glutamine → anthranilate + L-glutamate(1-) + proton + pyruvate | cytosol | 4.1.3.27 | g.209412.CDS.2108 and (g.209412.CDS.5082 or g.209412.CDS.2580) | -
anthranilate phosphoribosyltransferase | anthranilate + 5-Phospho-alpha-D-ribose 1-diphosphate → Diphosphate + N-(5-Phospho-D-ribosyl)anthranilate | cytosol | 2.4.2.18 | g.209412.CDS.2900 | -
phosphoribosylanthranilate isomerase | N-(5-Phospho-D-ribosyl)anthranilate ⇌ 1-(2-Carboxyphenylamino)-1-deoxy-D-ribulose 5-phosphate | cytosol | 5.3.1.24 | g.209412.CDS.1936 | -
indole-3-glycerol-phosphate synthase | 1-(2-Carboxyphenylamino)-1-deoxy-D-ribulose 5-phosphate + proton → C-(3-Indolyl)-glycerol 3-phosphate + carbon dioxide + Water | cytosol | 4.1.1.48 | g.209412.CDS.2041 | -
tryptophan synthase (indoleglycerol phosphate) | C-(3-Indolyl)-glycerol 3-phosphate + L-serine → Glyceraldehyde 3-phosphate + Water + L-tryptophan | cytosol | 4.2.1.20 | (g.209412.CDS.2018 and g.209412.CDS.1998) or g.209412.CDS.4089 | -
Tryptophan 2-monooxygenase | O2 + L-tryptophan ⇌ carbon dioxide + Water + Indole-3-acetamide | cytosol | - | g.209412.CDS.2795 | -
L-Tryptophan:Oxygen 2, 3-Oxidoreductase (Decyclizing) | O2 + L-tryptophan → N-formyl-L-kynurenine | cytosol | 1.13.11.11, 1.13.11.52 | g.209412.CDS.539 or g.209412.CDS.539 | -
N-Formyl-L-Kynurenine Amidohydrolase | N-formyl-L-kynurenine + Water → L-kynurenine + Formate + proton | cytosol | 3.5.1.9 | g.209412.CDS.118 | -
tryptophan synthase (indoleglycerol phosphate) | C-(3-Indolyl)-glycerol 3-phosphate → Glyceraldehyde 3-phosphate + Indole | cytosol | 4.1.2.8, 4.2.1.20 | (g.209412.CDS.2018 and g.209412.CDS.1998) or g.209412.CDS.4089 | -
tryptophan synthase (indole) | Indole + L-serine → Water + L-tryptophan | cytosol | 4.2.1.122, 4.2.1.20 | (g.209412.CDS.1998 and g.209412.CDS.2018) or g.209412.CDS.4089 | -
anthranilate synthase 2 | chorismate + Ammonium → anthranilate + Water + proton + pyruvate | cytosol | 4.1.3.27 | (g.209412.CDS.2580 or g.209412.CDS.5082) and g.209412.CDS.2108 | -
3-Hydroxy-L-Kynurenine Hydrolase | Water + 3-hydroxy-L-kynurenine → 3-hydroxyanthranilate + L-alanine | cytosol | 3.7.1.3 | g.209412.CDS.22 | -